Pathway: Biosynthesis of secondary metabolites - Peribacillus butanolivorans (part 2 of 3)
KEGG pathway pbut01110
Organism: Peribacillus butanolivorans (Prokaryotes > Bacteria > Bacilli > Peribacillus)
Derived from the reference map by orthology, which does not show that the pathway is active here.

[Heme biosynthesis, plants and bacteria, glutamate => heme (module M00121, partly present)]
7) Uroporphyrinogen III <=> Coproporphyrinogen III. Uroporphyrinogen III <=> Coproporphyrinogen III + 4 CO2 (R03197, EC 4.1.1.37). Catalysed by uroporphyrinogen decarboxylase: DTO10_18325.
8) Coproporphyrinogen III <=> Protoporphyrinogen IX. Coproporphyrinogen III + 2 S-Adenosyl-L-methionine <=> Protoporphyrinogen IX + 2 CO2 + 2 L-Methionine + 2 5'-Deoxyadenosine (R06895, EC 1.3.98.3). Catalysed by oxygen-independent coproporphyrinogen III oxidase: DTO10_03585.
9) Protoporphyrinogen IX <=> Protoporphyrin. Protoporphyrinogen IX + 3 Oxygen <=> Protoporphyrin + 3 Hydrogen peroxide (R03222, EC 1.3.3.4). Catalysed by protoporphyrinogen/coproporphyrinogen III oxidase: DTO10_12880.
10) Protoporphyrin <=> Heme. Protoporphyrin + Fe2+ <=> Heme + 2 H+ (R00310, EC 4.98.1.1). Catalysed by protoporphyrin/coproporphyrin ferrochelatase: hemH (DTO10_18330).

[Ornithine-ammonia cycle (module M00978, partly present)]
1) Ammonia <=> L-Glutamine. ATP + L-Glutamate + Ammonia <=> ADP + Orthophosphate + L-Glutamine (R00253, EC 6.3.1.2). Catalysed by glutamine synthetase: glnA (DTO10_21265).
2) L-Glutamine <=> Carbamoyl phosphate. 2 ATP + L-Glutamine + HCO3- + H2O <=> 2 ADP + Orthophosphate + L-Glutamate + Carbamoyl phosphate (R00575, EC 6.3.5.5). Catalysed by carbamoyl-phosphate synthase large subunit: DTO10_18605, DTO10_20210; carbamoyl-phosphate synthase small subunit: DTO10_18600, DTO10_20205.
3) Carbamoyl phosphate <=> L-Citrulline. Carbamoyl phosphate + L-Ornithine <=> Orthophosphate + L-Citrulline (R01398, EC 2.1.3.3). Catalysed by ornithine carbamoyltransferase: argF (DTO10_18610).
4) L-Citrulline <=> N-(L-Arginino)succinate. ATP + L-Citrulline + L-Aspartate <=> AMP + Diphosphate + N-(L-Arginino)succinate (R01954, EC 6.3.4.5). Catalysed by argininosuccinate synthase: DTO10_05155.
5) N-(L-Arginino)succinate <=> L-Arginine. N-(L-Arginino)succinate <=> Fumarate + L-Arginine (R01086, EC 4.3.2.1). Catalysed by argininosuccinate lyase: argH (DTO10_05150), argH (DTO10_14735).
6) L-Arginine <=> CO2 + Ammonia. Reaction R13308. No gene is listed for this step.

[Phenylalanine biosynthesis, chorismate => phenylpyruvate => phenylalanine (module M00024, partly present)]
1) Chorismate <=> Prephenate (R01715, EC 5.4.99.5). Catalysed by chorismate mutase: aroH (DTO10_02285); chorismate mutase: DTO10_04360; 3-deoxy-7-phosphoheptulonate synthase / chorismate mutase: aroF.
2) Prephenate <=> Phenylpyruvate. Prephenate <=> Phenylpyruvate + H2O + CO2 (R01373, EC 4.2.1.51). Catalysed by prephenate dehydratase: DTO10_04355.
3) Phenylpyruvate <=> L-Phenylalanine. L-Phenylalanine + 2-Oxoglutarate <=> Phenylpyruvate + L-Glutamate (R00694, EC 2.6.1.1, 2.6.1.9). Catalysed by aspartate aminotransferase: DTO10_02145; histidinol-phosphate aminotransferase: DTO10_02280, DTO10_17785.

[Trehalose biosynthesis, D-glucose-1P => trehalose (module M00565, partly present)]
1) D-Glucose 1-phosphate <=> ADP-glucose. ATP + D-Glucose 1-phosphate <=> Diphosphate + ADP-glucose (R00948, EC 2.7.7.27). Catalysed by glucose-1-phosphate adenylyltransferase: glgD (DTO10_00200), DTO10_00205.
2) ADP-glucose <=> Amylose. ADP-glucose + Amylose <=> ADP + Amylose (R02421, EC 2.4.1.21). Catalysed by starch synthase: DTO10_00195.
3) Amylose <=> Starch (R02110, EC 2.4.1.18). Catalysed by 1,4-alpha-glucan branching enzyme: DTO10_00210.
4) Starch <=> Maltodextrin. Reaction R11261. No gene is listed for this step.
5) Maltodextrin <=> 1-alpha-D-[(1->4)-alpha-D-Glucosyl](n-1)-alpha-D-glucopyranoside. Reaction R01824. No gene is listed for this step.
6) 1-alpha-D-[(1->4)-alpha-D-Glucosyl](n-1)-alpha-D-glucopyranoside <=> alpha,alpha-Trehalose. Reaction R11256. No gene is listed for this step.

[Further reactions]
  trans,trans-Farnesyl diphosphate <=> Presqualene diphosphate. 2 trans,trans-Farnesyl diphosphate <=> Diphosphate + Presqualene diphosphate (R00702, EC 2.5.1.21). Catalysed by farnesyl-diphosphate farnesyltransferase: DTO10_02825.
  Presqualene diphosphate <=> Squalene. Presqualene diphosphate + NADPH + H+ <=> Diphosphate + Squalene + NADP+ (R02872, EC 2.5.1.21). Catalysed by farnesyl-diphosphate farnesyltransferase: DTO10_02825.
  3-Oxo-OPC8-CoA <=> OPC6-CoA. OPC6-CoA + Acetyl-CoA <=> CoA + 3-Oxo-OPC8-CoA (R07891, EC 2.3.1.16). Catalysed by acetyl-CoA acyltransferase: DTO10_09620, DTO10_15095.
  3-Oxo-OPC6-CoA <=> OPC4-CoA. OPC4-CoA + Acetyl-CoA <=> CoA + 3-Oxo-OPC6-CoA (R07895, EC 2.3.1.16). Catalysed by acetyl-CoA acyltransferase: DTO10_09620, DTO10_15095.
  3-Oxo-OPC4-CoA <=> (+)-7-Isojasmonic acid CoA. (+)-7-Isojasmonic acid CoA + Acetyl-CoA <=> CoA + 3-Oxo-OPC4-CoA (R07899, EC 2.3.1.16). Catalysed by acetyl-CoA acyltransferase: DTO10_09620, DTO10_15095.
  Acetyl-CoA <=> Acetoacetyl-CoA. 2 Acetyl-CoA <=> CoA + Acetoacetyl-CoA (R00238, EC 2.3.1.16, 2.3.1.9). Catalysed by acetyl-CoA C-acetyltransferase: DTO10_05490, DTO10_06435, DTO10_10920, DTO10_22170, DTO10_22180, DTO10_24500; acetyl-CoA acyltransferase: DTO10_09620, DTO10_15095.
  2-Phosphoglycolate <=> Glycolate. 2-Phosphoglycolate + H2O <=> Glycolate + Orthophosphate (R01334, EC 3.1.3.18). Catalysed by phosphoglycolate phosphatase: DTO10_14445.
  Glycolate + Oxygen <=> Glyoxylate + Hydrogen peroxide (R00475, EC 1.1.3.15). Catalysed by glycolate dehydrogenase FAD-linked subunit: glcD (DTO10_04875), DTO10_22650; glycolate dehydrogenase iron-sulfur subunit: DTO10_04870, DTO10_22645.
  Hydrogen peroxide <=> Oxygen. 2 Hydrogen peroxide <=> Oxygen + 2 H2O (R00009, EC 1.11.1.6). Catalysed by catalase: DTO10_01795, DTO10_09040, DTO10_10120, DTO10_17880.
  Glyoxylate + L-Glutamate <=> 2-Oxoglutarate + Glycine. Glycine + 2-Oxoglutarate <=> Glyoxylate + L-Glutamate (R00372, EC 2.6.1.-). Catalysed by 2-aminoadipate transaminase: DTO10_25955.
  Glycine <=> L-Serine. 5,10-Methylenetetrahydrofolate + Glycine + H2O <=> Tetrahydrofolate + L-Serine (R00945, EC 2.1.2.1). Catalysed by glycine hydroxymethyltransferase: DTO10_10720.
  Hydroxypyruvate <=> D-Glycerate. D-Glycerate + NAD+ <=> Hydroxypyruvate + NADH + H+ (R01388, EC 1.1.1.26, 1.1.1.81). Catalysed by glyoxylate reductase: DTO10_18965; glyoxylate/hydroxypyruvate/2-ketogluconate reductase: DTO10_21965.
  Hydroxypyruvate <=> D-Glycerate. D-Glycerate + NADP+ <=> Hydroxypyruvate + NADPH + H+ (R01392, EC 1.1.1.79, 1.1.1.81). Catalysed by glyoxylate/hydroxypyruvate/2-ketogluconate reductase: DTO10_21965.
  Glycine <=> Ammonia. Glycine + Tetrahydrofolate + NAD+ <=> 5,10-Methylenetetrahydrofolate + Ammonia + CO2 + NADH + H+ (R01221, EC 1.4.1.27). Catalysed by glycine cleavage system P protein (glycine dehydrogenase) subunit 1: DTO10_03135, DTO10_26175; glycine cleavage system P protein (glycine dehydrogenase) subunit 2: DTO10_03130, DTO10_26170; dihydrolipoyl dehydrogenase: lpdA (DTO10_02925), lpdA (DTO10_17775), lpdA (DTO10_19720), lpdA (DTO10_25295), lpdA (DTO10_26155); glycine cleavage system T protein (aminomethyltransferase): gcvT (DTO10_03140), gcvT (DTO10_26185); glycine cleavage system H protein: gcvH (DTO10_09605), gcvH (DTO10_26180).
  2-Methoxy-6-all-trans-polyprenyl-1,4-benzoquinol <=> 5-Methoxy-2-methyl-3-(all-trans-polyprenyl)benzene-1,4-diol. S-Adenosyl-L-methionine + 2-Methoxy-6-all-trans-polyprenyl-1,4-benzoquinol <=> S-Adenosyl-L-homocysteine + 5-Methoxy-2-methyl-3-(all-trans-polyprenyl)benzene-1,4-diol (R09737, EC 2.1.1.201). Catalysed by demethylmenaquinone methyltransferase / 2-methoxy-6-polyprenyl-1,4-benzoquinol methylase: DTO10_02315.
  D-Fructose 6-phosphate <=> D-Mannose 6-phosphate. D-Mannose 6-phosphate <=> D-Fructose 6-phosphate (R00772, EC 5.3.1.8). Catalysed by mannose-6-phosphate isomerase: manA (DTO10_12600).
  Anthraniloyl-CoA <=> 2-Methylquinolin-4-ol. Anthraniloyl-CoA + 2 Malonyl-CoA <=> 2-Methylquinolin-4-ol + 3 CO2 + 3 CoA (R12049, EC 2.3.1.-). Catalysed by acyl carrier protein: DTO10_20375.
  Indoleglycerol phosphate <=> Indole. Indoleglycerol phosphate <=> Indole + D-Glyceraldehyde 3-phosphate (R02340, EC 4.2.1.20). Catalysed by tryptophan synthase alpha chain: DTO10_19805; tryptophan synthase beta chain: trpB.
  L-Methionine <=> S-Adenosyl-L-methionine. Orthophosphate + Diphosphate + S-Adenosyl-L-methionine <=> ATP + L-Methionine + H2O (R00177, EC 2.5.1.6). Catalysed by S-adenosylmethionine synthetase: DTO10_08460.
  Fe-coproporphyrin III <=> Heme. Fe-coproporphyrin III + 2 Hydrogen peroxide <=> Heme + 2 CO2 + 4 H2O (R11522, EC 1.3.98.5). Catalysed by hydrogen peroxide-dependent heme synthase: DTO10_11010.
  L-Arogenate <=> L-Phenylalanine. L-Arogenate <=> L-Phenylalanine + H2O + CO2 (R00691, EC 4.2.1.51). Catalysed by prephenate dehydratase: DTO10_04355.
  Cadaverine => N-Hydroxycadaverine. Cadaverine + FADH2 + Oxygen <=> N-Hydroxycadaverine + FAD + H2O (R13598, EC 1.14.13.-). Catalysed by putrescine/cadaverine/1,3-diaminopropane N-hydroxylase: DTO10_11465.
  trans,trans-Farnesyl diphosphate <=> di-trans,poly-cis-Undecaprenyl diphosphate. trans,trans-Farnesyl diphosphate + 8 Isopentenyl diphosphate <=> di-trans,poly-cis-Undecaprenyl diphosphate + 8 Diphosphate (R06447, EC 2.5.1.31). Catalysed by undecaprenyl diphosphate synthase: DTO10_20755.
  trans,trans-Farnesyl diphosphate <=> all-trans-Heptaprenyl diphosphate. trans,trans-Farnesyl diphosphate + 4 Isopentenyl diphosphate <=> all-trans-Heptaprenyl diphosphate + 4 Diphosphate (R09247, EC 2.5.1.30). Catalysed by heptaprenyl diphosphate synthase component 1: DTO10_02320; heptaprenyl diphosphate synthase component 2: hepT (DTO10_02310).
  Acyl-carrier protein + Malonyl-CoA <=> Malonyl-[acyl-carrier protein]. Malonyl-CoA + Acyl-carrier protein <=> CoA + Malonyl-[acyl-carrier protein] (R01626, EC 2.3.1.39). Catalysed by [acyl-carrier-protein] S-malonyltransferase: fabD (DTO10_20365).
  Acetyl-CoA <=> Malonyl-CoA. ATP + Acetyl-CoA + HCO3- <=> ADP + Orthophosphate + Malonyl-CoA (R00742, EC 6.4.1.2). Catalysed by acetyl-CoA carboxylase, biotin carboxylase subunit: accC (DTO10_03015), DTO10_16095, DTO10_24580; acetyl-CoA carboxylase carboxyl transferase subunit alpha: accA (DTO10_05080); acetyl-CoA carboxylase carboxyl transferase subunit beta: DTO10_05085; acetyl-CoA carboxylase biotin carboxyl carrier protein: accB (DTO10_03020), DTO10_16090, DTO10_24585.
  Acetaldehyde <=> Acetate. Acetaldehyde + NAD+ + H2O <=> Acetate + NADH + H+ (R00710, EC 1.2.1.3). Catalysed by aldehyde dehydrogenase (NAD+): DTO10_00655, DTO10_17450, DTO10_19140.
  Acetate <=> Acetyl-CoA. ATP + Acetate + CoA <=> AMP + Diphosphate + Acetyl-CoA (R00235, EC 6.2.1.1). Catalysed by acetyl-CoA synthetase: DTO10_05255, DTO10_05315.
  Propanoyl-CoA + Acetyl-CoA <=> 2-Methylacetoacetyl-CoA. Propanoyl-CoA + Acetyl-CoA <=> CoA + 2-Methylacetoacetyl-CoA (R00927, EC 2.3.1.16). Catalysed by acetyl-CoA acyltransferase: DTO10_09620, DTO10_15095.
  Malonyl-CoA <=> Dodecanoyl-[acyl-carrier protein]. Malonyl-CoA + Acetyl-CoA <=> Dodecanoyl-[acyl-carrier protein] (R11671). Catalysed by 3-oxoacyl-[acyl-carrier protein] reductase: DTO10_01300, DTO10_06810, DTO10_08335, DTO10_19545, fabG (DTO10_20370), DTO10_20940, DTO10_22425, DTO10_24240, DTO10_25445, DTO10_25835; enoyl-[acyl-carrier protein] reductase I: fabI (DTO10_18790); [acyl-carrier-protein] S-malonyltransferase: fabD.
  4-Hydroxybenzoyl-CoA <=> 4-Hydroxybenzoate. 4-Hydroxybenzoyl-CoA + H2O <=> 4-Hydroxybenzoate + CoA (R01301, EC 3.1.2.23). Catalysed by 4-hydroxybenzoyl-CoA thioesterase: DTO10_22335.
  L-Aspartate <=> Oxaloacetate. L-Aspartate + 2-Oxoglutarate <=> Oxaloacetate + L-Glutamate (R00355, EC 2.6.1.1). Catalysed by aspartate aminotransferase: DTO10_02145.
  Oxaloacetate <=> Phosphoenolpyruvate. ATP + Oxaloacetate <=> ADP + Phosphoenolpyruvate + CO2 (R00341, EC 4.1.1.49). Catalysed by phosphoenolpyruvate carboxykinase (ATP): pckA (DTO10_08470).
  sn-Glycerol 1-phosphate <=> Heptaprenylglyceryl phosphate. sn-Glycerol 1-phosphate + all-trans-Heptaprenyl diphosphate <=> Heptaprenylglyceryl phosphate + Diphosphate (R12699, EC 2.5.1.-). Catalysed by heptaprenylglyceryl phosphate synthase: DTO10_13835.
  Heptaprenylglycerol <=> Diacetylheptaprenylglycerol. Heptaprenylglycerol + 2 Acetyl-CoA <=> Diacetylheptaprenylglycerol + 2 CoA (R12701, EC 2.3.1.-). Catalysed by heptaprenylglycerol acetyltransferase: DTO10_10070.
  Pyruvate <=> Phosphoenolpyruvate. ATP + Pyruvate <=> ADP + Phosphoenolpyruvate (R00200, EC 2.7.1.40). Catalysed by pyruvate kinase: pyk (DTO10_05070).
  Pyruvate <=> Acetyl-CoA. Pyruvate + CoA + NAD+ <=> Acetyl-CoA + CO2 + NADH + H+ (R00209, EC 1.2.1.104). Catalysed by pyruvate dehydrogenase E1 component subunit alpha: pdhA (DTO10_19705); pyruvate dehydrogenase E1 component subunit beta: DTO10_19710; dihydrolipoyl dehydrogenase: lpdA; pyruvate dehydrogenase E2 component (dihydrolipoyllysine-residue acetyltransferase): DTO10_19715, DTO10_25300.
  Pyruvate <=> Acetyl-CoA. 2 Reduced ferredoxin + Acetyl-CoA + CO2 + 2 H+ <=> 2 Oxidized ferredoxin + Pyruvate + CoA (R01196, EC 1.2.7.11). Catalysed by 2-oxoglutarate/2-oxoacid ferredoxin oxidoreductase subunit alpha: DTO10_20995; 2-oxoglutarate/2-oxoacid ferredoxin oxidoreductase subunit beta: DTO10_21000.
  Dopamine <=> 3,4-Dihydroxyphenylacetaldehyde. Dopamine + H2O + Oxygen <=> 3,4-Dihydroxyphenylacetaldehyde + Ammonia + Hydrogen peroxide (R04300, EC 1.4.3.21). Catalysed by primary-amine oxidase: tynA (DTO10_07460).
  L-Tyrosine <=> 3-(4-Hydroxyphenyl)pyruvate. L-Tyrosine + H2O + Oxygen <=> 3-(4-Hydroxyphenyl)pyruvate + Ammonia + Hydrogen peroxide (R00729, EC 1.4.3.2). Catalysed by L-amino-acid oxidase: DTO10_07895.
  L-Tyrosine <=> 3-(4-Hydroxyphenyl)pyruvate. L-Tyrosine + 2-Oxoglutarate <=> 3-(4-Hydroxyphenyl)pyruvate + L-Glutamate (R00734, EC 2.6.1.1, 2.6.1.9). Catalysed by aspartate aminotransferase: DTO10_02145; histidinol-phosphate aminotransferase: DTO10_02280, DTO10_17785.
  Dimethylallyl diphosphate <=> tRNA containing 6-isopentenyladenosine. Dimethylallyl diphosphate + tRNA adenine <=> Diphosphate + tRNA containing 6-isopentenyladenosine (R01122, EC 2.5.1.75). Catalysed by tRNA dimethylallyltransferase: DTO10_21230.
  Dimethylallyl diphosphate <=> 1-Hydroxy-2-methyl-2-butenyl 4-diphosphate. Dimethylallyl diphosphate + 2 Oxidized ferredoxin + H2O <=> 1-Hydroxy-2-methyl-2-butenyl 4-diphosphate + 2 Reduced ferredoxin + 2 H+ (R08210, EC 1.17.7.4). Catalysed by 4-hydroxy-3-methylbut-2-en-1-yl diphosphate reductase: DTO10_03405.
  Menaquinone <=> Menaquinol. Menaquinone + H+ + NADH <=> Menaquinol + NAD+ (R02964, EC 1.6.5.2). Catalysed by NAD(P)H dehydrogenase (quinone): DTO10_07555; NAD(P)H dehydrogenase (quinone): DTO10_15195; NAD(P)H dehydrogenase (quinone): DTO10_26430.
  Phylloquinol <=> Phylloquinone. Phylloquinone + NADH + H+ <=> Phylloquinol + NAD+ (R03816, EC 1.6.5.2). Catalysed by NAD(P)H dehydrogenase (quinone): DTO10_07555; NAD(P)H dehydrogenase (quinone): DTO10_15195; NAD(P)H dehydrogenase (quinone): DTO10_26430.
  Diacetyl <=> (S)-Acetoin. Diacetyl + NADH + H+ <=> (S)-Acetoin + NAD+ (R09078, EC 1.1.1.304). Catalysed by meso-butanediol dehydrogenase / (S,S)-butanediol dehydrogenase / diacetyl reductase: DTO10_25290.
  L-Valine <=> 3-Methyl-2-oxobutanoic acid. L-Valine + H2O + NAD+ <=> 3-Methyl-2-oxobutanoic acid + Ammonia + NADH + H+ (R01434, EC 1.4.1.9). Catalysed by leucine dehydrogenase: DTO10_02930.
  L-Isoleucine <=> (S)-3-Methyl-2-oxopentanoic acid. L-Isoleucine + NAD+ + H2O <=> (S)-3-Methyl-2-oxopentanoic acid + Ammonia + NADH + H+ (R02196, EC 1.4.1.9). Catalysed by leucine dehydrogenase: DTO10_02930.
  2-Oxoglutarate <=> Succinyl-CoA. 2 Reduced ferredoxin + Succinyl-CoA + CO2 + 2 H+ <=> 2 Oxidized ferredoxin + 2-Oxoglutarate + CoA (R01197, EC 1.2.7.11, 1.2.7.3). Catalysed by 2-oxoglutarate/2-oxoacid ferredoxin oxidoreductase subunit alpha: DTO10_20995; 2-oxoglutarate/2-oxoacid ferredoxin oxidoreductase subunit beta: DTO10_21000.
  2-Oxoglutarate <=> Succinyl-CoA. 2-Oxoglutarate + CoA + NAD+ <=> Succinyl-CoA + CO2 + NADH + H+ (R08549, EC 1.2.1.105). Catalysed by 2-oxoglutarate dehydrogenase E1 component: sucA (DTO10_01180); dihydrolipoyl dehydrogenase: lpdA; 2-oxoglutarate dehydrogenase E2 component (dihydrolipoamide succinyltransferase): DTO10_01175.
  L-Glutamate <=> 2-Oxoglutarate. 2 L-Glutamate + NADP+ <=> L-Glutamine + 2-Oxoglutarate + NADPH + H+ (R00114, EC 1.4.1.13). Catalysed by glutamate synthase (NADPH) large chain: DTO10_08395, DTO10_15220; glutamate synthase (NADPH) small chain: DTO10_08390.
  L-Glutamate <=> L-Glutamyl 5-phosphate. ATP + L-Glutamate <=> ADP + L-Glutamyl 5-phosphate (R00239, EC 2.7.2.11). Catalysed by glutamate 5-kinase: DTO10_01930.
  L-Glutamate <=> N-Acetyl-L-glutamate. Acetyl-CoA + L-Glutamate <=> CoA + N-Acetyl-L-glutamate (R00259, EC 2.3.1.1). Catalysed by amino-acid N-acetyltransferase: DTO10_22660; glutamate N-acetyltransferase / amino-acid N-acetyltransferase: argJ (DTO10_18585); N-acetylglutamate synthase: DTO10_04795.
  N-Acetyl-L-glutamate <=> N-Acetyl-L-glutamate 5-phosphate. ATP + N-Acetyl-L-glutamate <=> ADP + N-Acetyl-L-glutamate 5-phosphate (R02649, EC 2.7.2.8). Catalysed by acetylglutamate kinase: argB (DTO10_18590).
  L-Glutamate + L-Aspartate 4-semialdehyde <=> 2-Oxoglutarate + L-2,4-Diaminobutanoate (R06977, EC 2.6.1.76). Catalysed by diaminobutyrate-2-oxoglutarate transaminase: DTO10_11485.
  Links L-2,4-Diaminobutanoate and 1,3-Diaminopropane. L-2,4-Diaminobutanoate <=> 1,3-Diaminopropane + CO2 (R07650, EC 4.1.1.86). Catalysed by L-2,4-diaminobutyrate decarboxylase: DTO10_11480.
  Uroporphyrinogen I <=> Coproporphyrinogen I. Uroporphyrinogen I <=> Coproporphyrinogen I + 4 CO2 (R04972, EC 4.1.1.37). Catalysed by uroporphyrinogen decarboxylase: DTO10_18325.
  Coproporphyrinogen III <=> Coproporphyrin III. Coproporphyrinogen III + 3 Oxygen <=> Coproporphyrin III + 3 Hydrogen peroxide (R04178, EC 1.3.3.15). Catalysed by protoporphyrinogen/coproporphyrinogen III oxidase: DTO10_12880.
  Heme <=> Heme O. Heme + H2O + trans,trans-Farnesyl diphosphate <=> Heme O + Diphosphate (R07411, EC 2.5.1.141). Catalysed by heme o synthase: DTO10_19885.
  Heme <=> 5-Oxo-delta-bilirubin. Heme + 5 Reduced acceptor + 4 Oxygen <=> 5-Oxo-delta-bilirubin + Fe2+ + Formaldehyde + 5 Acceptor + 4 H2O (R10468, EC 1.14.99.48). Catalysed by heme oxygenase (staphylobilin-producing): DTO10_11530.
  3-Phospho-D-glycerate <=> 3-Phospho-D-glyceroyl phosphate. ATP + 3-Phospho-D-glycerate <=> ADP + 3-Phospho-D-glyceroyl phosphate (R01512, EC 2.7.2.3). Catalysed by phosphoglycerate kinase: pgk (DTO10_09950).
  3-Phospho-D-glycerate <=> 3-Phosphonooxypyruvate. 3-Phospho-D-glycerate + NAD+ <=> 3-Phosphonooxypyruvate + NADH + H+ (R01513, EC 1.1.1.95). Catalysed by D-3-phosphoglycerate dehydrogenase / 2-oxoglutarate reductase: DTO10_00775, DTO10_02500, DTO10_06785, DTO10_25440.
  L-Serine <=> Pyruvate. L-Serine <=> Pyruvate + Ammonia (R00220, EC 4.3.1.17, 4.3.1.19). Catalysed by L-serine dehydratase: sdaAB (DTO10_20340), sdaAA (DTO10_20345), sdaAA (DTO10_26190), DTO10_26195; threonine dehydratase: DTO10_01555.
  L-Serine <=> O-Phospho-L-serine. O-Phospho-L-serine + H2O <=> L-Serine + Orthophosphate (R00582, EC 3.1.3.3). Catalysed by phosphoserine phosphatase: DTO10_15640.
  O-Phospho-L-serine <=> 3-Phosphonooxypyruvate. O-Phospho-L-serine + 2-Oxoglutarate <=> 3-Phosphonooxypyruvate + L-Glutamate (R04173, EC 2.6.1.52). Catalysed by phosphoserine aminotransferase: DTO10_18285.
  L-Cystathionine <=> L-Cysteine. L-Cystathionine + H2O <=> L-Cysteine + Ammonia + 2-Oxobutanoate (R01001, EC 4.4.1.1). Catalysed by cystathionine gamma-lyase / homocysteine desulfhydrase: DTO10_03730.
  L-Cystathionine <=> L-Homocysteine. L-Cystathionine + H2O <=> L-Homocysteine + Ammonia + Pyruvate (R01286, EC 4.4.1.13). Catalysed by cysteine-S-conjugate beta-lyase: DTO10_17950; cysteine-S-conjugate beta-lyase: DTO10_00235, DTO10_07005, DTO10_09240, DTO10_21870.
  L-Homocysteine <=> L-Methionine. 5-Methyltetrahydrofolate + L-Homocysteine <=> Tetrahydrofolate + L-Methionine (R00946, EC 2.1.1.13). Catalysed by 5-methyltetrahydrofolate--homocysteine methyltransferase: metH (DTO10_01195); methionine synthase / methylenetetrahydrofolate reductase (NADH): DTO10_01200.
  2-(2'-Methylthio)ethylmalic acid <=> 3-(2'-Methylthio)ethylmalic acid (R08620, EC 4.2.1.170). Catalysed by 3-isopropylmalate/(R)-2-methylmalate dehydratase large subunit: leuC.
  2-Oxo-5-methylthiopentanoic acid <=> Homomethionine. 2-Oxo-5-methylthiopentanoic acid + L-Amino acid <=> Homomethionine + 2-Oxo acid (R08622, EC 2.6.1.-). Catalysed by branched-chain amino acid aminotransferase: DTO10_00405.
  L-Homocysteine <=> L-Methionine. 5-Methyltetrahydropteroyltri-L-glutamate + L-Homocysteine <=> Tetrahydropteroyltri-L-glutamate + L-Methionine (R04405, EC 2.1.1.14). Catalysed by 5-methyltetrahydropteroyltriglutamate--homocysteine methyltransferase: metE (DTO10_15255).
  D-Glycerate <=> 2-Phospho-D-glycerate. D-Glycerate + ATP <=> 2-Phospho-D-glycerate + ADP (R08572, EC 2.7.1.165). Catalysed by glycerate 2-kinase: DTO10_25135.
  2-Phospho-D-glycerate <=> Phosphoenolpyruvate. 2-Phospho-D-glycerate <=> Phosphoenolpyruvate + H2O (R00658, EC 4.2.1.11). Catalysed by enolase 1/2/3: DTO10_09935.
  2-Phospho-D-glycerate <=> 3-Phospho-D-glycerate (R01518, EC 5.4.2.11, 5.4.2.12). Catalysed by 2,3-bisphosphoglycerate-dependent phosphoglycerate mutase: DTO10_06925; 2,3-bisphosphoglycerate-independent phosphoglycerate mutase: DTO10_09940.
  Ammonia <=> L-Glutamine. L-Glutamine + H2O <=> L-Glutamate + Ammonia (R00256, EC 3.5.1.2, 6.3.5.5). Catalysed by glutaminase: DTO10_16435; carbamoyl-phosphate synthase large subunit: DTO10_18605, DTO10_20210; carbamoyl-phosphate synthase small subunit: DTO10_18600, DTO10_20205; phosphoribosylformylglycinamidine synthase subunit PurQ / glutaminase: DTO10_13780.
  L-Proline <=> (S)-1-Pyrroline-5-carboxylate. L-Proline + NAD+ <=> (S)-1-Pyrroline-5-carboxylate + NADH + H+ (R01248, EC 1.5.1.2). Catalysed by pyrroline-5-carboxylate reductase: proC (DTO10_02795), DTO10_17065.
  L-Proline <=> (S)-1-Pyrroline-5-carboxylate. L-Proline + NADP+ <=> (S)-1-Pyrroline-5-carboxylate + NADPH + H+ (R01251, EC 1.5.1.2). Catalysed by pyrroline-5-carboxylate reductase: proC, DTO10_17065.
  L-Proline <=> (S)-1-Pyrroline-5-carboxylate. L-Proline + Quinone <=> (S)-1-Pyrroline-5-carboxylate + Hydroquinone (R01253, EC 1.5.5.2). Catalysed by proline dehydrogenase: DTO10_08795, DTO10_09635.
  ATP + Glycerol <=> ADP + sn-Glycerol 3-phosphate (R00847, EC 2.7.1.30). Catalysed by glycerol kinase: glpK (DTO10_08860), glpK (DTO10_17910).
  Links D-Glyceraldehyde and D-Glycerate. D-Glyceraldehyde + NAD+ + H2O <=> D-Glycerate + NADH + H+ (R01752, EC 1.2.1.3). Catalysed by aldehyde dehydrogenase (NAD+): DTO10_00655, DTO10_17450, DTO10_19140.
  Links Triacylglycerol and 1,2-Diacyl-sn-glycerol. Triacylglycerol + H2O <=> 1,2-Diacyl-sn-glycerol + Fatty acid (R02250, EC 3.1.1.3). Catalysed by triacylglycerol lipase: DTO10_09885.
  CDP-diacylglycerol <=> Phosphatidylserine. CDP-diacylglycerol + L-Serine <=> CMP + Phosphatidylserine (R01800, EC 2.7.8.8). Catalysed by CDP-diacylglycerol---serine O-phosphatidyltransferase: pssA (DTO10_03695).
  Phosphatidylserine <=> Phosphatidylethanolamine. Phosphatidylserine <=> Phosphatidylethanolamine + CO2 (R02055, EC 4.1.1.65). Catalysed by phosphatidylserine decarboxylase: DTO10_03690.
  Phosphatidate <=> CDP-diacylglycerol. CTP + Phosphatidate <=> Diphosphate + CDP-diacylglycerol (R01799, EC 2.7.7.41). Catalysed by phosphatidate cytidylyltransferase: DTO10_20760.
  Phosphatidate <=> 1-Acyl-sn-glycerol 3-phosphate. Phosphatidate + CoA <=> 1-Acyl-sn-glycerol 3-phosphate + Acyl-CoA (R02241, EC 2.3.1.51). Catalysed by 1-acyl-sn-glycerol-3-phosphate acyltransferase: DTO10_02400.
  1,2-Diacyl-sn-glycerol <=> Phosphatidate. ATP + 1,2-Diacyl-sn-glycerol <=> ADP + Phosphatidate (R02240, EC 2.7.1.107). Catalysed by diacylglycerol kinase (ATP): DTO10_13895.
  Phosphatidylethanolamine <=> Phosphatidyl-N-methylethanolamine. S-Adenosyl-L-methionine + Phosphatidylethanolamine <=> S-Adenosyl-L-homocysteine + Phosphatidyl-N-methylethanolamine (R02056, EC 2.1.1.17). Catalysed by phosphatidylethanolamine/phosphatidyl-N-methylethanolamine N-methyltransferase: DTO10_07955.
  Phosphatidyl-N-methylethanolamine <=> Phosphatidyl-N-dimethylethanolamine. S-Adenosyl-L-methionine + Phosphatidyl-N-methylethanolamine <=> S-Adenosyl-L-homocysteine + Phosphatidyl-N-dimethylethanolamine (R03424, EC 2.1.1.71). Catalysed by phosphatidylethanolamine/phosphatidyl-N-methylethanolamine N-methyltransferase: DTO10_07955.
  Phosphatidyl-N-dimethylethanolamine <=> Phosphatidylcholine. S-Adenosyl-L-methionine + Phosphatidyl-N-dimethylethanolamine <=> S-Adenosyl-L-homocysteine + Phosphatidylcholine (R01320, EC 2.1.1.71). Catalysed by phosphatidylethanolamine/phosphatidyl-N-methylethanolamine N-methyltransferase: DTO10_07955.
  ADP <=> ATP. ATP + NDP <=> ADP + Nucleoside triphosphate (R00331, EC 2.7.4.6). Catalysed by nucleoside-diphosphate kinase: DTO10_02305.
  L-Ornithine <=> L-Glutamate 5-semialdehyde. L-Ornithine + 2-Oxoglutarate <=> L-Glutamate 5-semialdehyde + L-Glutamate (R00667, EC 2.6.1.13). Catalysed by ornithine--oxo-acid transaminase: DTO10_06010.
  L-Glutamate 5-semialdehyde <=> L-Glutamyl 5-phosphate. L-Glutamate 5-semialdehyde + Orthophosphate + NADP+ <=> L-Glutamyl 5-phosphate + NADPH + H+ (R03313, EC 1.2.1.41). Catalysed by glutamate-5-semialdehyde dehydrogenase: DTO10_01925.
